One subsystem of model_with_databases_subs (diCenzo-Lab/011_2023_Soybean_FBA), a genome-scale metabolic model of an organism or community that the file does not name: 5 reactions and 27 genes.

1. Leave R 2PGADEHYDRAT-RXN c
   Leave_2-PG <=> Leave_PHOSPHO-ENOL-PYRUVATE + Leave_WATER  (cytosol)
   Genes: Leave_GN7V-67025 or Leave_GN7V-44854 or Leave_GN7V-46590 or Leave_GN7V-47221 or Leave_GN7V-49356 or Leave_GN7V-49637 or Leave_GN7V-50400 or Leave_GN7V-51954 or Leave_GN7V-52425 or Leave_GN7V-54890 or Leave_GN7V-55581 or Leave_GN7V-62851 or Leave_GN7V-64362
   Rhea 10164; KEGG R00658

2. Leave R 2PGADEHYDRAT-RXN p
   Leave_2-PG <=> Leave_PHOSPHO-ENOL-PYRUVATE + Leave_WATER  (compartment p)
   Genes: Leave_GN7V-67025 or Leave_GN7V-44854 or Leave_GN7V-46590 or Leave_GN7V-47221 or Leave_GN7V-49356 or Leave_GN7V-49637 or Leave_GN7V-50400 or Leave_GN7V-51954 or Leave_GN7V-52425 or Leave_GN7V-54890 or Leave_GN7V-55581 or Leave_GN7V-62851 or Leave_GN7V-64362
   Rhea 10164; KEGG R00658

3. Root R 2PGADEHYDRAT-RXN c
   Root_2-PG <=> Root_PHOSPHO-ENOL-PYRUVATE + Root_WATER  (cytosol)
   Genes: Root_GN7V-67025 or Root_GN7V-44854 or Root_GN7V-46590 or Root_GN7V-47221 or Root_GN7V-49356 or Root_GN7V-49637 or Root_GN7V-50400 or Root_GN7V-51954 or Root_GN7V-52425 or Root_GN7V-54890 or Root_GN7V-55581 or Root_GN7V-62851 or Root_GN7V-64362
   Rhea 10164; KEGG R00658

4. Root R 2PGADEHYDRAT-RXN p
   Root_2-PG <=> Root_PHOSPHO-ENOL-PYRUVATE + Root_WATER  (compartment p)
   Genes: Root_GN7V-67025 or Root_GN7V-44854 or Root_GN7V-46590 or Root_GN7V-47221 or Root_GN7V-49356 or Root_GN7V-49637 or Root_GN7V-50400 or Root_GN7V-51954 or Root_GN7V-52425 or Root_GN7V-54890 or Root_GN7V-55581 or Root_GN7V-62851 or Root_GN7V-64362
   Rhea 10164; KEGG R00658

5. Nodule R 2PGADEHYDRAT-RXN c
   Nodule_MNXM275 <=> Nodule_MNXM2 + Nodule_MNXM73  (cytosol)
   Genes: Nodule_GN7V-49637
   Rhea 10164; KEGG R00658

Subsystem: Glycolysis / Gluconeogenesis rn00680 Methane metabolism rn01100 Metabolic pathways rn01110 Biosynthesis of secondary metabolites rn01120 Microbial metabolism in diverse environments rn01200 Carbon metabolism rn01230 Biosynthesis of amino acids MODULE M00001 Glycolysis (Embden-Meyerhof pathway), glucose => pyruvate M00002 Glycolysis, core module involving three-carbon compounds M00003 Gluconeogenesis, oxaloacetate => fructose-6P M00346 Formaldehyde assimilation, serine pathway